Cardiolipin Biosynthesis CL(22:5(4Z,7Z,10Z,13Z,16Z)/16:1(9Z)/18:0/18:1(9Z)) (SMP0316842)

Organism: Mus musculus
Category: Metabolite Pathway / Metabolic

Summary:
Cardiolipin (CL) is an important component of the inner mitochondrial membrane where it constitutes about 20% of the total lipid composition. It is essential for the optimal function of numerous enzymes that are involved in mitochondrial energy metabolism (Wikipedia). Cardiolipin biosynthesis occurs mainly in the mitochondria, but there also exists an alternative synthesis route for CDP-diacylglycerol that takes place in the endoplasmic reticulum. This second route may supplement this pathway. All membrane-localized enzymes are coloured dark green in the image. First, dihydroxyacetone phosphate (or glycerone phosphate) from glycolysis is used by the cytosolic enzyme glycerol-3-phosphate dehydrogenase [NAD(+)] to synthesize sn-glycerol 3-phosphate. Second, the mitochondrial outer membrane enzyme glycerol-3-phosphate acyltransferase esterifies an acyl-group to the sn-1 position of sn-glycerol 3-phosphate to form 1-acyl-sn-glycerol 3-phosphate (lysophosphatidic acid or LPA). Third, the enzyme 1-acyl-sn-glycerol-3-phosphate acyltransferase converts LPA into phosphatidic acid (PA or 1,2-diacyl-sn-glycerol 3-phosphate) by esterifying an acyl-group to the sn-2 position of the glycerol backbone. PA is then transferred to the inner mitochondrial membrane to continue cardiolipin synthesis. Fourth, magnesium-dependent phosphatidate cytidylyltransferase catalyzes the conversion of PA into CDP-diacylglycerol. Fifth, CDP-diacylglycerol--glycerol-3-phosphate 3-phosphatidyltransferase synthesizes phosphatidylglycerophosphate (PGP). Sixth, phosphatidylglycerophosphatase and protein-tyrosine phosphatase dephosphorylates PGP to form phosphatidylglycerol (PG). Last, cardiolipin synthase catalyzes the synthesis of cardiolipin by transferring a phosphatidyl group from a second CDP-diacylglycerol to PG. It requires a divalent metal cation cofactor.

References:
PMID 3027100, PMID 3755721, PMID 3015943, PMID 1721057, PMID 16682971, PMID 16141072